E. coli iJR904 (bioasp/meneco-pp): Nitrogen metabolism
Organism: an organism or community that the file does not name
9 reactions.
The model file names no subsystems; reactions are grouped by the subsystem or pathway that their identifiers have in BiGG, VMH, KEGG or MetaCyc, so a group may be only a fragment of its pathway.

reaction | equation | compartment | EC | gene rule | PMID
42A12BOOXpp: 4-(2-Aminoethyl)-1,2-benzenediol:oxygen oxidoreductase(deaminating)(flavin-containing) | Dopamine + H2O + O2 → Hydrogen peroxide + 3,4-Dihydroxyphenylacetaldehyde + Ammonium | periplasm | 1.4.3.21, 1.4.3.4, 1.4.9.2 | - | -
NO3R1bpp: Nitrate reductase (Ubiquinol-8) | Nitrate [periplasm] + Ubiquinol-8 [cytosol] → Nitrite [periplasm] + Ubiquinone-8 [cytosol] + H2O [periplasm] | several | - | - | -
NTRIR3pp: Nitrite Reductase (Ubiquinole-8, periplasm) | 2 H+ [periplasm] + Nitrite [periplasm] + 3 Ubiquinol-8 [cytosol] → Ammonium [periplasm] + 3 Ubiquinone-8 [cytosol] + 2 H2O [periplasm] | several | - | - | -
NO3R2bpp: Nitrate reductase (Menaquinol-8) (periplasm) | Menaquinol 8 [cytosol] + Nitrate [periplasm] → Menaquinone 8 [cytosol] + Nitrite [periplasm] + H2O [periplasm] | several | 1.7.99.4 | - | -
NODOx: Nitric oxide dioxygenase | Nicotinamide adenine dinucleotide - reduced + 2 Nitric oxide + 2 O2 → H+ + 2 Nitrate + Nicotinamide adenine dinucleotide | cytosol | 1.14.12.17 | - | -
NODOy: Nitric oxide dioxygenase | Nicotinamide adenine dinucleotide phosphate - reduced + 2 Nitric oxide + 2 O2 → Nicotinamide adenine dinucleotide phosphate + H+ + 2 Nitrate | cytosol | 1.14.12.17 | - | -
OXAMTC: Oxamate transcarbamoylase | Oxalureate + Phosphate → Carbamoyl phosphate + Oxamate | cytosol | 2.1.3.5 | - | -
PEAMNOpp: Phenethylamine oxidase | H2O + O2 + Phenethylamine → Phenylacetaldehyde + Hydrogen peroxide + Ammonium | periplasm | 1.4.3.21, 1.4.3.22, 1.4.3.4 | - | -
TYROXDApp: Tyramine:oxygen oxidoreductase(deaminating)(flavin-containing) (periplasm) | H2O + O2 + Tyramine → 4-Hydroxyphenylacetaldehyde + Hydrogen peroxide + Ammonium | periplasm | 1.4.3.21, 1.4.3.22, 1.4.3.4 | - | -